Taurine and hypotaurine metabolism in Pseudomonas aeruginosa
Subsystem of Pseudomonas_aeruginosa_T63266_SEED_model (liaochen1988/Source_code_for_Pseudomonas_Metabolomics_Paper), a genome-scale metabolic model of Pseudomonas aeruginosa. It holds 5 reactions and 6 genes.
The model file names no subsystems; reactions are grouped by the subsystem or pathway that their identifiers have in BiGG, VMH, KEGG or MetaCyc, so a group may be only a fragment of its pathway.

- ATP + Acetate <-> ADP + Acetylphosphate in the cytosol_0. ATP:acetate phosphotransferase (EC 2.7.2.1, 2.7.2.15), encoded by fig|287.6635.peg.4624.
- Phosphate + Acetyl-CoA <-> CoA + Acetylphosphate in the cytosol_0. acetyl CoA phosphate acetyltransferase (EC 2.3.1.8), encoded by fig|287.6635.peg.4625.
- Phosphate + Sulfoacetaldehyde <-> Sulfite + Acetylphosphate in the cytosol_0. acetyl phosphate sulfite S acetyltransferase acyl phosphate hydrolysing 2 oxoethyl forming (EC 2.3.3.15), encoded by fig|287.6635.peg.4663.
- L-Arginine + Taurine <-> Ornithine + Taurocyamine in the cytosol_0. L-arginine:taurine amidinotransferase (EC 2.1.4.1), encoded by fig|287.6635.peg.2237.
- O2 + 2-Oxoglutarate + Taurine -> CO2 + Succinate + Sulfite + Aminoacetaldehyde in the cytosol_0. Taurine, 2-oxoglutarate:O2 oxidoreductase (sulfite-forming) (EC 1.14.11.17), encoded by fig|287.6635.peg.1056 or fig|287.6635.peg.2880.